Lactobacillus plantarum strain Nizo2726 (Tjmoutinho/Lactobacillus): Methane metabolism
Organism: Lactiplantibacillus plantarum
3 reactions and 5 genes.
The model file names no subsystems; reactions are grouped by the subsystem or pathway that their identifiers have in BiGG, VMH, KEGG or MetaCyc, so a group may be only a fragment of its pathway.

reaction | equation | compartment | EC | gene rule | PMID
ATP:D-fructose-6-phosphate 1-phosphotransferase | ATP + D-fructose-6-phosphate <=> ADP + H+ + D-fructose-1,6-bisphosphate | cytosol | 2.7.1.11 | 1590_._206_._peg_._500 or (1590_._206_._peg_._1791 or 1590_._206_._peg_._7) | -
D-Fructose-1,6-bisphosphate 1-phosphohydrolase | H2O + D-fructose-1,6-bisphosphate => Phosphate + D-fructose-6-phosphate | cytosol | 3.1.3.11 | 1590_._206_._peg_._1417 | -
D-fructose-1,6-bisphosphate D-glyceraldehyde-3-phosphate-lyase (glycerone-phosphate-forming) | D-fructose-1,6-bisphosphate <=> Glycerone-phosphate + Glyceraldehyde3-phosphate | cytosol | 4.1.2.13 | 1590_._206_._peg_._1043 | -